lane122s000605_bin.1.o (franciscozorrilla/soil_auxo): genome-scale metabolic model of an organism or community that the file does not name
File lane122s000605_bin.1.o.xml in the GitHub repository franciscozorrilla/soil_auxo.
Description: This model was built with CarveMe version 1.5.1

The model has 1261 reactions, 934 metabolites and 448 genes. Metabolites by compartment: cytosol 610, periplasm 172, extracellular space 152.
The model file names no subsystems; reactions are grouped by the subsystem or pathway that their identifiers have in BiGG, VMH, KEGG or MetaCyc, so a group may be only a fragment of its pathway.

Subsystems (reactions, genes):
- Exchange and demand reactions: 146, 0
- Transport, Inner Membrane: 105, 38
- Glycerophospholipid metabolism: 92, 17
- Cofactor and Prosthetic Group Biosynthesis: 78, 48
- Transport: 77, 27
- Nucleotide Salvage Pathway: 73, 34
- Transport, Outer Membrane Porin: 71, 1
- Alternate Carbon Metabolism: 57, 44
- Membrane Lipid Metabolism: 55, 15
- Inorganic Ion Transport and Metabolism: 36, 15
- Cell Envelope Biosynthesis: 32, 20
- Transport, extracellular: 23, 8
- Transport, Outer Membrane: 22, 8
- Murein Recycling: 20, 13
- Arginine and proline metabolism: 20, 17
- Purine and Pyrimidine Biosynthesis: 19, 20
- Valine, leucine, and isoleucine metabolism: 18, 14
- Tyrosine, Tryptophan, and Phenylalanine Metabolism: 17, 19
- Oxidative Phosphorylation: 15, 15
- Methionine Metabolism: 14, 6
- Histidine metabolism: 14, 11
- Threonine and Lysine Metabolism: 13, 13
- Lipids: 12, 6
- Amino acids and related molecules: 12, 8
- Cysteine Metabolism: 12, 8
- Murein Biosynthesis: 12, 7
- Glycine and Serine Metabolism: 9, 9
- Valine, leucine and isoleucine degradation: 9, 7
- Central Metabolism: 7, 9
- Glycolysis / Gluconeogenesis: 7, 7
- Nucleotides and nucleic acids: 6, 3
- Folate Metabolism: 6, 5
- Citric Acid Cycle: 5, 6
- Alanine and Aspartate Metabolism: 5, 7
- Pyruvate metabolism: 5, 3
- Carbohydrates and related molecules: 5, 2
- Cofactor and Prosthetic Group Metabolism: 5, 1
- Lysine metabolism: 5, 1
- Vitamins and Cofactor Biosynthesis: 5, 3
- Anaplerotic Reactions: 5, 7
- Fatty Acid Degradation: 4, 2
- Alternate Carbon and Nitrogen source, Amines and Polyamines Metabolism: 4, 0
- Energy Metabolism: 4, 11
- Reactions with no subsystem: 4, 1
- Fatty acid synthesis: 4, 5
- Glutamate metabolism: 4, 5
- Propanoate metabolism: 3, 1
- Lysine biosynthesis: 3, 0
- Aromatic Compound degradation: 3, 3
- Membrane bioenergetics: 3, 2
- Pyrimidine metabolism: 3, 2
- Glyoxylate and dicarboxylate metabolism: 3, 3
- Pentose phosphate pathway: 3, 2
- Amino Acid Metabolism: 2, 1
- Glycine, serine and threonine metabolism: 2, 1
- Lysine degradation: 2, 0
- Phenylalanine, tyrosine and tryptophan biosynthesis: 2, 1
- ATP-driven transport: 2, 2
- Nucleotide Metabolism: 2, 1
- Glyoxylate Metabolism: 2, 1
- Phosphate and sulfur: 2, 0
- Galactose metabolism: 2, 1
- Mannan Metabolism: 2, 1
- Nitrogen metabolism: 2, 3
- NAD Metabolism: 2, 2
- Biomass and maintenance functions: 2, 2
- PHAs Metabolism: 2, 0
- Ubiquinone and other terpenoid-quinone biosynthesis: 1, 0
- Benzoate degradation: 1, 1
- Urea cycle and metabolism of amino groups: 1, 0
- Aromatic Acid Breakdown: 1, 0
- Transport, ABC system: 1, 0
- Alternate Carbon, Butanediol Metabolism: 1, 3
- Pyruvate Met: 1, 1
- IMP Biosynthesis: 1, 0
- 1 2 Propanediol Catabolism: 1, 1
- Redox Metabolism: 1, 1
- Cofactor and Prosthetic Group Biosynthesis, Pantothenate and CoA Biosynthesis: 1, 0
- arsenate detoxification II: 1, 1
- Starch and sucrose metabolism: 1, 0
- Transport of unknown mechanism: 1, 0
- Cellulose Metabolism: 1, 1
- Other function: 1, 1
- Nucleotides: 1, 0
- Other Amino Acid Metabolism: 1, 1
- Alternate Carbon and Nitrogen source, D Amino acids Metabolism: 1, 0
- Iron uptake and metabolism: 1, 0
- Secondary transporters: 1, 0
- Glycerolipid metabolism: 1, 1
- Carbohydrate Metabolism: 1, 1
- Phenylacetyl-CoA pathway: 1, 1
- Butanoate metabolism: 1, 1
- Terpenoid backbone biosynthesis: 1, 0
- Fatty acid elongation: 1, 2
- Alanine, aspartate and glutamate metabolism: 1, 0
- Nicotinate and nicotinamide metabolism: 1, 0
- Purine metabolism: 1, 0
- Other: 1, 0
- Glutathione metabolism: 1, 1
- Vitamin B6 metabolism: 1, 0
- TCA cycle: 1, 1
- Translation: 1, 1
- Oxidoreduction of electron transfer metabolites: 1, 1
- Folate biosynthesis: 1, 0
- Thiamine metabolism: 1, 0
- Coenzymes and prosthetic groups: 1, 0

Biomass reaction Biomass reaction: 0.000223 10-Formyltetrahydrofolate + 0.513689 L-Alanine + 0.000223 S-Adenosyl-L-methionine + 0.295792 L-Arginine + 0.241055 L-Asparagine + 0.241055 L-Aspartate + 54.1248 ATP + 0.005205 Calcium + 0.005205 Chloride + 0.000576 Coenzyme A + 0.0001 Co2+ + 0.133508 CTP + 0.000709 Copper + 0.09158 L-Cysteine + 0.026166 DATP + 0.027017 DCTP + 0.027017 DGTP + 0.026166 DTTP + 0.000223 Flavin adenine dinucleotide oxidized + 0.006715 Fe2+ + 0.007808 Iron (Fe3+) + 0.26316 L-Glutamine + 0.26316 L-Glutamate + 0.612638 Glycine + 0.215096 GTP + 48.6015 H2O + 0.094738 L-Histidine + 0.290529 L-Isoleucine + 0.195193 Potassium + 0.450531 L-Leucine + 0.343161 L-Lysine + 0.153686 L-Methionine + 0.008675 Magnesium + 0.000223 5,10-Methylenetetrahydrofolate + 0.000691 Manganese + 0.0001 Menaquinol 8 + 0.001831 Nicotinamide adenine dinucleotide + 0.000447 Nicotinamide adenine dinucleotide phosphate + 0.185265 L-Phenylalanine + 0.221055 L-Proline + 0.000223 Pyridoxal 5'-phosphate + 0.000223 Riboflavin C17H20N4O6 + 0.215792 L-Serine + 0.004338 Sulfate + 0.000223 5,6,7,8-Tetrahydrofolate + 0.000223 Thiamine diphosphate + 0.253687 L-Threonine + 0.056843 L-Tryptophan + 0.137896 L-Tyrosine + 0.1 Undecaprenyl-diphospho-N-acetylmuramoyl-(N-acetylglucosamine)-L-ala-D-glu-meso-2,6-diaminopimeloyl-D-ala-D-ala + 0.144104 UTP + 0.423162 L-Valine + 0.000341 Zinc => 53.95 ADP + 53.95 H+ + 53.9457 Phosphate + 0.773903 Diphosphate